One subsystem of Model Exported from COBRA Toolbox (Bhagyasri20/Bhagya-sri_projects), a genome-scale metabolic model of Homo sapiens: 158 reactions and 112 genes (part 1 of 2).

- Adenosine Triphosphate + Adenosine Monophosphate ⇌ 2 Adenosine Diphosphate in the mitochondrion. Adenylate Kinase, Mitochondrial (EC 2.7.4.3), encoded by AK4 or AK4 or AK2 or AK2 or AK2 or AK4. PMID 11485571, 195572, 8843353, 9434148.
- Adenosine Triphosphate → Diphosphate + 3,5-Cyclic Adenosine Monophosphate in the cytoplasm. Adenylate Cyclase (EC 4.6.1.1), encoded by ADCY6 or ADCY10 or ADCY3 or ADCY6 or ADCY8 or ADCY2 or ADCY7 or ADCY1 or ADCY4 or ADCY9 or ADCY5. PMID 10481931, 11299302, 11423534, 11840511, 12503609, 12609998, 12623444, 1427768, 14996950, 15547246, 7860067, 7959689, 8076676.
- Water + 3,5-Cyclic Adenosine Monophosphate → Proton + Adenosine Monophosphate in the cytoplasm. 3', 5'-Cyclic-Nucleotide Phosphodiesterase (EC 3.1.4.17), encoded by PDE3A or PDE4B or PDE8A or PDE1B or PDE7A or PDE4C or PDE7A or PDE1C or PDE4D or PDE1A or PDE3B or PDE8A or PDE10A or PDE8A or PDE3B or PDE4A or PDE2A or PDE1A or PDE8A or PDE8A or PDE7B or PDE11A or PDE8B. PMID 10725373, 10872825, 10906126, 10952971, 11050148, 11114167, 12038792, 12135876, 12154085, 12388353, 12681444, 12764607, 14604994, 15147193, 15272012, 15480303, 8884271, 9210593, 9419816.
- Adenosine Triphosphate + Adenosine → Proton + Adenosine Diphosphate + Adenosine Monophosphate in the mitochondrion. Adenosine Kinase, Mitochondrial (EC 2.7.1.20), no gene assigned.
- Water + Adenosine-5'-Diphosphate-D-Mannose → 2 Proton + Adenosine Monophosphate + D-Mannose 1-Phosphate in the cytoplasm. ADPmannose Diphosphatase (EC 3.6.1.21), encoded by NUDT5. PMID 10567213, 10722730, 12717453. Based on Yang et al, JBC, 2000, 275, 8844-8853 IT
- Water + Proton + Adenosine Monophosphate → Ammonium + Inosine-5'-Monophosphate in the cytoplasm. Adenosine Monophosphate Deaminase (EC 3.5.4.6), encoded by AMPD2 or AMPD1 or AMPD2 or AMPD3 or AMPD2. PMID 1400401, 2345176.
- L-Aspartate + Guanosine-5'-Triphosphate + Inosine-5'-Monophosphate → 2 Proton + Orthophosphate + Guanosine-5'-Diphosphate + N6-(1,2-Dicarboxyethyl)-Adenosine Monophosphate in the cytoplasm. Adenylosuccinate Synthase (EC 6.3.4.4), encoded by ADSS2 or ADSS1 or ADSS1. PMID 1592113.
- N6-(1,2-Dicarboxyethyl)-Adenosine Monophosphate → Adenosine Monophosphate + Fumarate in the cytoplasm. Adenylosuccinate Lyase (EC 4.3.2.2), encoded by ADSL or ADSL. PMID 1302001, 2004782.
- Adenosine Monophosphate + Guanosine-5'-Triphosphate ⇌ Adenosine Diphosphate + Guanosine-5'-Diphosphate in the cytoplasm. Adentylate Kinase (GTP) (EC 2.7.4.3), encoded by AK5 or AK5. PMID 9434148.
- Guanosine-5'-Triphosphate + Uridine-5'-Monophosphate ⇌ Uridine Diphosphate + Guanosine-5'-Diphosphate in the cytoplasm. UMP Kinase (GTP) (EC 2.7.4.14), encoded by CMPK1. PMID 10462544, 11912132.
- Adenosine Triphosphate + Guanosine-5'-Monophosphate ⇌ Adenosine Diphosphate + Guanosine-5'-Diphosphate in the cytoplasm. Guanylate Kinase (GMP:ATP) (EC 2.7.4.8), encoded by GUK1.
- Adenosine Triphosphate + Guanosine-5'-Diphosphate ⇌ Adenosine Diphosphate + Guanosine-5'-Triphosphate in the cytoplasm. Nucleoside-Diphosphate Kinase (ATP:GDP) (EC 2.7.4.6), encoded by NME3 or (NME2 and NME1) or NME6 or NME7 or NME7 or (NME2 and NME1).
- Guanosine-5'-Triphosphate → 3,5-Cyclic Guanosine Monophosphate + Diphosphate in the cytoplasm. Guanylate Cyclase (EC 4.6.1.2), encoded by (GUCY1A2 and GUCY1B1) or NPR2 or (GUCY1A1 and GUCY1B2) or GUCY2F or NPR2 or GUCY2C or NPR1 or (GUCY1A2 and GUCY1B2) or GUCY2D or (GUCY1A1 and GUCY1B1). PMID 10449911, 10777682, 11565546, 11851379, 1352257, 14748740, 15371450, 7601467, 7761400, 7777544, 7954658, 8838319, 9097965, 9742212.
- Water + 3,5-Cyclic Guanosine Monophosphate → Proton + Guanosine-5'-Monophosphate in the cytoplasm. 3', 5'-Cyclic-Nucleotide Phosphodiesterase (EC 3.1.4.17), encoded by PDE3A or PDE6C or PDE9A or PDE11A or PDE9A or PDE1A or PDE9A or PDE9A or PDE5A or PDE10A or PDE9A or (PDE6A and PDE6B and PDE6H) or PDE3B or PDE9A or PDE9A or PDE1C or PDE1A or PDE2A or PDE9A or PDE1B or PDE9A or PDE9A or PDE9A or PDE5A or PDE9A or PDE9A or PDE9A or PDE9A or PDE3B or PDE5A or PDE9A or (PDE6A and PDE6C and PDE6B and PDE6D and PDE6G) or PDE9A. PMID 10952971, 12038792, 12135876, 12154085, 12565835, 14527714, 14604994, 15147193, 15272012, 15480303, 8786098, 8884271, 9210593, 9419816, 9624146, 9716380.
- Water + Guanosine-5'-Monophosphate → Orthophosphate + Guanosine in the cytoplasm. 5'-Nucleotidase (GMP) (EC 3.1.3.5), encoded by NT5C2 or NT5C1A or NT5C3A or NT5E or NT5C1B. PMID 8450671. Wide specificity for 5'-nucleotides Also see EC 3.1.3.31
- Water + Proton + Guanosine ⇌ Ammonium + Xanthosine in the cytoplasm. Guanosine Aminohydrolase (EC 3.5.4.15), no gene assigned. PMID 10348987, 14725335.
- Orthophosphate + Xanthosine ⇌ Xanthine + Alpha-D-Ribose 1-Phosphate in the cytoplasm. Purine-Nucleoside Phosphorylase (Xanthosine) (EC 2.4.2.-, 2.4.2.1), encoded by PNP. PMID 6087295, 9305963. Specificity not completely determined. Can also catalyse ribosyltransferase reactions of the type catalysed by EC 2.4.2.5, nucleoside ribosyltransferasextsn
- Orthophosphate + Adenosine ⇌ Adenine + Alpha-D-Ribose 1-Phosphate in the cytoplasm. Purine-Nucleoside Phosphorylase (Adenosine) (EC 2.4.2.1), encoded by PNP. PMID 6087295, 9305963. Specificity not completely determined. Can also catalyse ribosyltransferase reactions of the type catalysed by EC 2.4.2.5, nucleoside ribosyltransferase
- Water + Nicotinamide Adenine Dinucleotide + Hypoxanthine ⇌ Proton + Nicotinamide Adenine Dinucleotide - Reduced + Xanthine in the cytoplasm. Xanthine:NAD+ Oxidoreductase (EC 1.17.1.4), encoded by XDH. PMID 2713424, 8248161.
- Water + Deoxyguanosine-5'-Triphosphate + Oxidized Thioredoxin ⇌ Guanosine-5'-Triphosphate + Reduced Thioredoxin in the cytoplasm. 2-Deoxyadenosine 5-Diphosphate:Oxidized-Thioredoxin 2-Oxidoreductase (EC 1.17.4.1), encoded by RRM2B and RRM1 and RRM2. PMID 6121703, 8074691.
- Water + Deoxycytidine-5'-Triphosphate + Oxidized Thioredoxin ⇌ Cytidine-5'-Triphosphate + Reduced Thioredoxin in the cytoplasm. 2-Deoxyadenosine 5-Diphosphate:Oxidized-Thioredoxin 2-Oxidoreductase (EC 1.17.4.1), encoded by RRM2B and RRM1 and RRM2. PMID 6121703, 8074691.
- Cytidine-5'-Triphosphate + Deoxycytidylic Acid ⇌ Cytidine-5'-DIphosphate + Deoxycytidine-5'-Diphosphate in the cytoplasm. Cytidylate Kinase (dCMP) (EC 2.7.4.14), encoded by CMPK1. PMID 10462544, 11912132.
- Cytidine 5'-Monophosphate + Deoxyguanosine-5'-Triphosphate ⇌ Cytidine-5'-DIphosphate + Deoxyguanosine-5'-Diphosphate in the cytoplasm. Cytidylate Kinase (CMP, dGTP) (EC 2.7.4.14), encoded by CMPK1. PMID 10462544, 11912132.
- Cytidine 5'-Monophosphate + Cytidine-5'-Triphosphate ⇌ 2 Cytidine-5'-DIphosphate in the cytoplasm. Cytidylate Kinase (CMP, CTP) (EC 2.7.4.14), encoded by CMPK1. PMID 10462544, 11912132.
- Cytidine 5'-Monophosphate + Uridine-5'-TrIphosphate ⇌ Uridine Diphosphate + Cytidine-5'-DIphosphate in the cytoplasm. Cytidylate Kinase (CMP, UTP) (EC 2.7.4.14), encoded by CMPK1. PMID 10462544, 11912132.
- Deoxyadenosine Triphosphate + Cytidine 5'-Monophosphate ⇌ Deoxyadenosine Diphosphate + Cytidine-5'-DIphosphate in the cytoplasm. Cytidylate Kinase (CMP, dATP) (EC 2.7.4.14), encoded by CMPK1. PMID 10462544, 11912132.
- Cytidine 5'-Monophosphate + Deoxycytidine-5'-Triphosphate ⇌ Cytidine-5'-DIphosphate + Deoxycytidine-5'-Diphosphate in the cytoplasm. Cytidylate Kinase (CMP, dCTP) (EC 2.7.4.14), encoded by CMPK1. PMID 10462544, 11912132.
- Cytidine-5'-Triphosphate + Uridine-5'-Monophosphate ⇌ Uridine Diphosphate + Cytidine-5'-DIphosphate in the cytoplasm. UMP Kinase (CTP) (EC 2.7.4.14), encoded by CMPK1. PMID 10462544, 11912132.
- Adenosine Triphosphate + Cytidine-5'-DIphosphate ⇌ Adenosine Diphosphate + Cytidine-5'-Triphosphate in the cytoplasm. Nucleoside-Diphosphate Kinase (ATP:CDP) (EC 2.7.4.6), encoded by NME3 or (NME2 and NME1) or NME6 or NME7 or NME7 or (NME2 and NME1).
- Cytidine-5'-DIphosphate + Reduced Thioredoxin → Water + Deoxycytidine-5'-Diphosphate + Oxidized Thioredoxin in the cytoplasm. Ribonucleoside-Diphosphate Reductase (CDP) (EC 1.17.4.1), encoded by (RRM1 and RRM2) or RRM2B. PMID 14729598.
- Deoxyguanosine-5'-Triphosphate + Deoxycytidylic Acid ⇌ Deoxyguanosine-5'-Diphosphate + Deoxycytidine-5'-Diphosphate in the cytoplasm. Cytidylate Kinase (dCMP, dGTP) (EC 2.7.4.14), encoded by CMPK1. PMID 10462544, 11912132.
- Deoxycytidylic Acid + Deoxycytidine-5'-Triphosphate ⇌ 2 Deoxycytidine-5'-Diphosphate in the cytoplasm. Cytidylate Kinase (dCMP, dCTP) (EC 2.7.4.14), encoded by CMPK1. PMID 10462544, 11912132.
- Deoxyadenosine Triphosphate + Deoxycytidylic Acid ⇌ Deoxyadenosine Diphosphate + Deoxycytidine-5'-Diphosphate in the cytoplasm. Cytidylate Kinase (dCMP, dATP) (EC 2.7.4.14), encoded by CMPK1. PMID 10462544, 11912132.
- Deoxyadenosine Monophosphate + Deoxyadenosine Triphosphate ⇌ 2 Deoxyadenosine Diphosphate in the cytoplasm. Adenylate Kinase (D Form) (EC 2.7.4.3), encoded by AK5 or AK5. PMID 10215863. Inorganic triphosphate can also act as donor This form was added for Staph based on KEGG evidence (SAB)
- Deoxyadenosine Triphosphate + Uridine-5'-Monophosphate ⇌ Uridine Diphosphate + Deoxyadenosine Diphosphate in the cytoplasm. UMP Kinase (dATP) (EC 2.7.4.14), encoded by CMPK1. PMID 10462544, 11912132.
- Adenosine Triphosphate + Deoxyadenosine Diphosphate ⇌ Adenosine Diphosphate + Deoxyadenosine Triphosphate in the cytoplasm. Nucleoside-Diphosphate Kinase (ATP:dADP) (EC 2.7.4.6), encoded by NME3 or (NME2 and NME1) or NME6 or NME7 or NME7 or (NME2 and NME1).
- Water + Deoxyadenosine Triphosphate + Oxidized Thioredoxin → Adenosine Triphosphate + Reduced Thioredoxin in the cytoplasm. 2-Deoxyadenosine 5-Diphosphate:Oxidized-Thioredoxin 2-Oxidoreductase (EC 1.17.4.1), encoded by RRM2B and RRM1 and RRM2. PMID 6121703, 8074691.
- Water + Deoxyuridine-5'-Triphosphate + Oxidized Thioredoxin ⇌ Uridine-5'-TrIphosphate + Reduced Thioredoxin in the cytoplasm. 2-Deoxyadenosine 5-Diphosphate:Oxidized-Thioredoxin 2-Oxidoreductase (EC 1.17.4.1), encoded by RRM2B and RRM1 and RRM2. PMID 6121703, 8074691.
- Adenosine Diphosphate + Reduced Thioredoxin → Water + Deoxyadenosine Diphosphate + Oxidized Thioredoxin in the cytoplasm. Ribonucleoside-Diphosphate Reductase (ADP) (EC 1.17.4.1), encoded by (RRM1 and RRM2) or RRM2B. PMID 14729598.
- Adenosine Triphosphate + Deoxyadenosine Monophosphate ⇌ Adenosine Diphosphate + Deoxyadenosine Diphosphate in the cytoplasm. ATP:AMP Phosphotransferase Ec:2.7.4.11, encoded by AK2 or AK1 or AK7 or AK5 or AK4 or 100507855.1. PMID 11768308.
- Proton + Nicotinamide Adenine Dinucleotide Phosphate - Reduced + Oxidized Thioredoxin → Nicotinamide Adenine Dinucleotide Phosphate + Reduced Thioredoxin in the cytoplasm. Thioredoxin Reductase (NADPH) (EC 1.8.1.9), encoded by TXNRD1 or TXNRD1 or TXNRD1 or TXNRD1. PMID 8577704, 8999974.
- Guanosine-5'-Diphosphate + Reduced Thioredoxin → Water + Deoxyguanosine-5'-Diphosphate + Oxidized Thioredoxin in the cytoplasm. Ribonucleoside-Diphosphate Reductase (GDP) (EC 1.17.4.1), encoded by (RRM1 and RRM2) or RRM2B. PMID 14729598.
- Deoxyguanosine-5'-Triphosphate + Uridine-5'-Monophosphate ⇌ Uridine Diphosphate + Deoxyguanosine-5'-Diphosphate in the cytoplasm. UMP Kinase (dGTP) (EC 2.7.4.14), encoded by CMPK1. PMID 10462544, 11912132.
- Adenosine Triphosphate + Dgmp ⇌ Adenosine Diphosphate + Deoxyguanosine-5'-Diphosphate in the cytoplasm. Deoxyguanylate Kinase (dGMP:ATP) (EC 2.7.4.12, 2.7.4.13, 2.7.4.8), encoded by GUK1.
- Adenosine Triphosphate + Deoxyguanosine-5'-Diphosphate ⇌ Adenosine Diphosphate + Deoxyguanosine-5'-Triphosphate in the cytoplasm. Nucleoside-Diphosphate Kinase (ATP:dGDP) (EC 2.7.4.6), encoded by NME3 or (NME2 and NME1) or NME6 or NME7 or NME7 or (NME2 and NME1).
- Deoxycytidylic Acid + Uridine-5'-TrIphosphate ⇌ Uridine Diphosphate + Deoxycytidine-5'-Diphosphate in the cytoplasm. Cytidylate Kinase (dCMP, UTP) (EC 2.7.4.14), encoded by CMPK1. PMID 10462544, 11912132.
- Water + Deoxycytidine-5'-Diphosphate → Proton + Orthophosphate + Deoxycytidylic Acid in the cytoplasm. Nucleoside-Diphosphatase (dCDP) (EC 3.6.1.6), encoded by DCTPP1.
- Adenosine Triphosphate + Deoxycytidylic Acid ⇌ Adenosine Diphosphate + Deoxycytidine-5'-Diphosphate in the cytoplasm. Cytidylate Kinase (dCMP) (EC 2.7.4.14), encoded by CMPK1.
- Deoxycytidine-5'-Triphosphate + Uridine-5'-Monophosphate ⇌ Uridine Diphosphate + Deoxycytidine-5'-Diphosphate in the cytoplasm. UMP Kinase (dCTP) (EC 2.7.4.14), encoded by CMPK1. PMID 10462544, 11912132.
- Adenosine Triphosphate + Deoxycytidine-5'-Diphosphate ⇌ Adenosine Diphosphate + Deoxycytidine-5'-Triphosphate in the cytoplasm. Nucleoside-Diphosphate Kinase (ATP:dCDP) (EC 2.7.4.6), encoded by NME3 or (NME2 and NME1) or NME6 or NME7 or NME7 or (NME2 and NME1).
- Uridine-5'-TrIphosphate + Uridine-5'-Monophosphate ⇌ 2 Uridine Diphosphate in the cytoplasm. UMP Kinase (UTP) (EC 2.7.4.14), encoded by CMPK1. PMID 10462544, 11912132.
- Adenosine Triphosphate + Uridine Diphosphate ⇌ Adenosine Diphosphate + Uridine-5'-TrIphosphate in the cytoplasm. Nucleoside-Diphosphate Kinase (ATP:UDP) (EC 2.7.4.6), encoded by NME3 or (NME2 and NME1) or NME6 or NME7 or NME7 or (NME2 and NME1).
- Ammonium + Adenosine Triphosphate + Uridine-5'-TrIphosphate → 2 Proton + Adenosine Diphosphate + Orthophosphate + Cytidine-5'-Triphosphate in the cytoplasm. CTP Synthase (NH3) (EC 6.3.4.2), encoded by CTPS1 or CTPS2.
- Uridine Diphosphate + Reduced Thioredoxin → Water + Deoxyuridine-5'-Diphosphate + Oxidized Thioredoxin in the cytoplasm. Ribonucleoside-Diphosphate Reductase (UDP) (EC 1.17.4.1), encoded by (RRM1 and RRM2) or RRM2B. PMID 14729598.
- Water + Deoxyuridine-5'-Diphosphate → Proton + Orthophosphate + Deoxyuridine-5'-Monophosphate in the cytoplasm. Nucleoside-Diphosphatase (dUDP) (EC 3.6.1.6), encoded by DTYMK.
- 5,10-Methylenetetrahydrofolate + Deoxyuridine-5'-Monophosphate → 7,8-Dihydrofolate + Deoxythymidine-5'-Phosphate in the cytoplasm. Thymidylate Synthase (EC 2.1.1.45), encoded by TYMS. PMID 14967037, 2243092.
- Adenosine Triphosphate + Deoxythymidine-5'-Phosphate → Adenosine Diphosphate + Deoxythymidine-5'-Diphosphate in the cytoplasm. DTMP Kinase (EC 2.7.4.12, 2.7.4.13, 2.7.4.9), encoded by DTYMK.
- Adenosine Triphosphate + Deoxythymidine-5'-Diphosphate ⇌ Adenosine Diphosphate + Deoxythymidine-5'-Triphosphate in the cytoplasm. Nucleoside-Diphosphate Kinase (ATP:dTDP) (EC 2.7.4.6), encoded by NME3 or (NME2 and NME1) or NME6 or NME7 or NME7 or (NME2 and NME1).
- Cytidine + Deoxyuridine-5'-Triphosphate ⇌ Proton + Cytidine 5'-Monophosphate + Deoxyuridine-5'-Diphosphate in the cytoplasm. DUTP:Cytidine 5-Phosphotransferase (EC 2.7.1.48), encoded by UCK1 or UCK2. PMID 11306702, 9923963.
- Adenosine Triphosphate + Cytidine 5'-Monophosphate ⇌ Adenosine Diphosphate + Cytidine-5'-DIphosphate in the cytoplasm. Cytidylate Kinase (CMP) (EC 2.7.4.14, 2.7.4.25), encoded by CMPK1.
- Uridine + Deoxyuridine-5'-Triphosphate ⇌ Proton + Deoxyuridine-5'-Diphosphate + Uridine-5'-Monophosphate in the cytoplasm. DUTP:Uridine 5-Phosphotransferase (EC 2.7.1.48), encoded by UCK1 or UCK2 or UCKL1. PMID 11306702, 11494055, 64250, 9923963.
- Adenosine Triphosphate + Deoxyuridine-5'-Diphosphate ⇌ Adenosine Diphosphate + Deoxyuridine-5'-Triphosphate in the cytoplasm. Nucleoside-Diphosphate Kinase (ATP:dUDP) (EC 2.7.4.6), encoded by NME3 or (NME2 and NME1) or NME6 or NME7 or NME7 or (NME2 and NME1).
- Adenosine Triphosphate + Uridine-5'-Monophosphate ⇌ Adenosine Diphosphate + Uridine Diphosphate in the cytoplasm. UMP Kinase (EC 2.7.4.14, 2.7.4.22, 2.7.4.4), encoded by CMPK1.
- Water + Nicotinamide Adenine Dinucleotide + Inosine-5'-Monophosphate → Proton + Nicotinamide Adenine Dinucleotide - Reduced + Xanthylic Acid in the cytoplasm. IMP Dehydrogenase (EC 1.1.1.205), encoded by IMPDH1 or IMPDH2 or IMPDH1. PMID 16464785.
- Water + Adenosine Triphosphate + L-Glutamine + Xanthylic Acid → 2 Proton + L-Glutamate + Adenosine Monophosphate + Diphosphate + Guanosine-5'-Monophosphate in the cytoplasm. GMP Synthase (EC 6.3.5.2), encoded by GMPS.
- Water + Xanthylic Acid → Orthophosphate + Xanthosine in the cytoplasm. 5'-Nucleotidase (XMP) (EC 3.1.3.5), encoded by NT5C2 or NT5C or NT5C1B or NT5C1B or NT5C1A or NT5C3A or NT5E. PMID 15699053. Wide specificity for 5'-nucleotides Also see EC 3.1.3.31. Rat
- 2 Water + Adenosine Triphosphate → 2 Proton + 2 Orthophosphate + Adenosine Monophosphate in the extracellular. ATP Diphosphohydrolase (EC 3.6.1.5), encoded by ENTPD2 or ENTPD2 or ENTPD1 or ENTPD3 or ENTPD6 or ENTPD5. PMID 8955160, 9676430.
- Water + Adenosine Diphosphate → Proton + Orthophosphate + Adenosine Monophosphate in the extracellular. ATP Diphosphohydrolase (EC 3.6.1.5), encoded by ENTPD2 or ENTPD2 or ENTPD1 or ENTPD3 or ENTPD6 or ENTPD5 or ENTPD8. PMID 8955160, 9676430.
- Adenosine Triphosphate + Cytidine → Proton + Adenosine Diphosphate + Cytidine 5'-Monophosphate in the cytoplasm. ATPcytidine 5-Phosphotransferase (EC 2.7.1.213, 2.7.1.48), encoded by UCK2 or UCK1.
- Adenosine Triphosphate + Cytidine → Proton + Adenosine Diphosphate + Cytidine 5'-Monophosphate in the mitochondrion. Cytidine Kinase (ATP), Mitochondrial (EC 2.7.1.213, 2.7.1.48), no gene assigned.
- Adenosine Triphosphate + Cytidine 5'-Monophosphate ⇌ Adenosine Diphosphate + Cytidine-5'-DIphosphate in the mitochondrion. Cytidylate Kinase (CMP), Mitochondrial (EC 2.7.4.14), encoded by CMPK2. PMID 17999954. No evidence in the mitochondrion
- Adenosine Triphosphate + Cytidine-5'-DIphosphate ⇌ Adenosine Diphosphate + Cytidine-5'-Triphosphate in the mitochondrion. Nucleoside-Diphosphate Kinase (ATP:CDP), Mitochondrial (EC 2.7.4.6), encoded by NME4 or NME6. PMID 9099850. Many nucleoside diphosphates (eight described) can act as acceptors. While many ribo- and deoxyribonucleoside triphosphates can act as donors, only ATP is chosen as a donor to minimize the number of total reactions.
- Adenosine Triphosphate + Cytidine 5'-Monophosphate ⇌ Cytidine-5'-DIphosphate + Adenosine Diphosphate in the nucleus. Cytidylate Kinase (CMP), Nuclear (EC 2.7.4.14), encoded by CMPK1. PMID 10462544, 11912132.
- Cytidine 5'-Monophosphate + Deoxyguanosine-5'-Triphosphate ⇌ Cytidine-5'-DIphosphate + Deoxyguanosine-5'-Diphosphate in the nucleus. Cytidylate Kinase (CMP, dGTP), Nuclear (EC 2.7.4.14), encoded by CMPK1. PMID 10462544, 11912132.
- Cytidine-5'-Triphosphate + Deoxycytidylic Acid ⇌ Cytidine-5'-DIphosphate + Deoxycytidine-5'-Diphosphate in the nucleus. Cytidylate Kinase (dCMP, CTP), Nuclear (EC 2.7.4.14), encoded by CMPK1. PMID 10462544, 11912132.
- Cytidine 5'-Monophosphate + Guanosine-5'-Triphosphate ⇌ Cytidine-5'-DIphosphate + Guanosine-5'-Diphosphate in the nucleus. Cytidylate Kinase (CMP), Nuclear (EC 2.7.4.14), encoded by CMPK1. PMID 10462544.
- Cytidine-5'-Triphosphate + Cytidine 5'-Monophosphate ⇌ 2 Cytidine-5'-DIphosphate in the nucleus. Cytidylate Kinase (CMP, CTP), Nuclear (EC 2.7.4.14), encoded by CMPK1. PMID 10462544, 11912132.
- Cytidine 5'-Monophosphate + Uridine-5'-TrIphosphate ⇌ Cytidine-5'-DIphosphate + Uridine Diphosphate in the nucleus. Cytidylate Kinase (CMP, UTP), Nuclear (EC 2.7.4.14), encoded by CMPK1. PMID 10462544, 11912132.
- Cytidine 5'-Monophosphate + Deoxyadenosine Triphosphate ⇌ Cytidine-5'-DIphosphate + Deoxyadenosine Diphosphate in the nucleus. Cytidylate Kinase (CMP, dATP), Nuclear (EC 2.7.4.14), encoded by CMPK1. PMID 10462544, 11912132.
- Cytidine 5'-Monophosphate + Deoxycytidine-5'-Triphosphate ⇌ Cytidine-5'-DIphosphate + Deoxycytidine-5'-Diphosphate in the nucleus. Cytidylate Kinase (CMP, dCTP), Nuclear (EC 2.7.4.14), encoded by CMPK1. PMID 10462544, 11912132.
- Adenosine Triphosphate + Cytidine-5'-DIphosphate ⇌ Cytidine-5'-Triphosphate + Adenosine Diphosphate in the nucleus. Nucleoside-Diphosphate Kinase (ATP:CDP), Nuclear (EC 2.7.4.6), encoded by (NME2 and NME1) or (NME1 and NME2). PMID 7050910. Many nucleoside diphosphates (eight described) can act as acceptors. While many ribo- and deoxyribonucleoside triphosphates can act as donors, only ATP is chosen as a donor to minimize the number of total reactions.. Presence in the nucleus
- Cytidine-5'-Triphosphate + Uridine-5'-Monophosphate ⇌ Cytidine-5'-DIphosphate + Uridine Diphosphate in the nucleus. UMP Kinase (CTP), Nuclear (EC 2.7.4.14), encoded by CMPK1. PMID 10462544, 11912132.
- Deoxycytidylic Acid + Uridine-5'-TrIphosphate ⇌ Deoxycytidine-5'-Diphosphate + Uridine Diphosphate in the nucleus. Cytidylate Kinase (dCMP, CTP), Nuclear (EC 2.7.4.14), encoded by CMPK1. PMID 10462544, 11912132.

Subsystem: Nucleotide interconversion